Cardiolipin Biosynthesis CL(16:1(9Z)/16:0/18:2(9Z,11Z)/18:2(9Z,11Z)) (SMP0209598)

Organism: Homo sapiens
Category: Metabolite Pathway / Metabolic

Reactions among these elements
1. Cytidine triphosphate + PA(16:1(9Z)/16:0) => Pyrophosphate + CDP-DG(16:1(9Z)/16:0); catalysed by Phosphatidate cytidylyltransferase 2 (CDS2)
2. Dihydroxyacetone phosphate + NADH => Glycerol 3-phosphate + NAD; catalysed by Glycerol-3-phosphate dehydrogenase [NAD(+)], cytoplasmic (GPD1)
3. CDP-DG(16:1(9Z)/16:0) + Glycerol 3-phosphate => PGP(16:1(9Z)/16:0) + Cytidine monophosphate; catalysed by CDP-diacylglycerol--glycerol-3-phosphate 3-phosphatidyltransferase, mitochondrial (PGS1)

Proteins
Glycerol-3-phosphate dehydrogenase [NAD(+)], cytoplasmic (GPD1, P21695); 1-Acyl-sn-glycerol-3-phosphate acyltransferase epsilon (AGPAT5, Q9NUQ2); Phosphatidate cytidylyltransferase 2 (CDS2, O95674); CDP-diacylglycerol--glycerol-3-phosphate 3-phosphatidyltransferase, mitochondrial (PGS1, Q32NB8); Phosphatidylglycerophosphatase and protein-tyrosine phosphatase 1 (PTPMT1, Q8WUK0); Cardiolipin synthase (CRLS1, Q9UJA2); Glycerol-3-phosphate acyltransferase

Genes in the diagram
GPAM

Metabolites
CDP-DG(16:1(9Z)/16:0); CDP-DG(18:2(9Z,11Z)/18:2(9Z,11Z)); Coenzyme A; Cytidine monophosphate; Cytidine triphosphate; Dihydroxyacetone phosphate; Glycerol 3-phosphate; Hydrogen Ion; LysoPA(16:1(9Z)/0:0); NAD; NADH; PA(16:1(9Z)/16:0); PG(16:0/16:0); PGP(16:1(9Z)/16:0); Phosphate; Pyrophosphate; Water

Description
Cardiolipin (CL) is an important component of the inner mitochondrial membrane where it constitutes about 20% of the total lipid composition. It is essential for the optimal function of numerous enzymes that are involved in mitochondrial energy metabolism (Wikipedia). Cardiolipin biosynthesis occurs mainly in the mitochondria, but there also exists an alternative synthesis route for CDP-diacylglycerol that takes place in the endoplasmic reticulum. This second route may supplement this pathway. All membrane-localized enzymes are coloured dark green in the image. First, dihydroxyacetone phosphate (or glycerone phosphate) from glycolysis is used by the cytosolic enzyme glycerol-3-phosphate dehydrogenase [NAD(+)] to synthesize sn-glycerol 3-phosphate. Second, the mitochondrial outer membrane enzyme glycerol-3-phosphate acyltransferase esterifies an acyl-group to the sn-1 position of sn-glycerol 3-phosphate to form 1-acyl-sn-glycerol 3-phosphate (lysophosphatidic acid or LPA). Third, the enzyme 1-acyl-sn-glycerol-3-phosphate acyltransferase converts LPA into phosphatidic acid (PA or 1,2-diacyl-sn-glycerol 3-phosphate) by esterifying an acyl-group to the sn-2 position of the glycerol backbone. PA is then transferred to the inner mitochondrial membrane to continue cardiolipin synthesis. Fourth, magnesium-dependent phosphatidate cytidylyltransferase catalyzes the conversion of PA into CDP-diacylglycerol. Fifth, CDP-diacylglycerol--glycerol-3-phosphate 3-phosphatidyltransferase synthesizes phosphatidylglycerophosphate (PGP). Sixth, phosphatidylglycerophosphatase and protein-tyrosine phosphatase dephosphorylates PGP to form phosphatidylglycerol (PG). Last, cardiolipin synthase catalyzes the synthesis of cardiolipin by transferring a phosphatidyl group from a second CDP-diacylglycerol to PG. It requires a divalent metal cation cofactor.

References
PMID 16678169, PMID 21173190, PMID 22409430, PMID 16460752, PMID 24549054, PMID 7772607, PMID 14702039, PMID 17974005